Cardiolipin Biosynthesis CL(18:2(9Z,12Z)/18:1(9Z)/22:5(7Z,10Z,13Z,16Z,19Z)/16:0) (PW300958)

Organism: Mus musculus
Category: Metabolic
Propagated by homology from PW219240

Reactions among these elements:
1. Dihydroxyacetone phosphate + NADH => Glycerol 3-phosphate + NAD; catalyst: Glycerol-3-phosphate dehydrogenase [NAD(+)], cytoplasmic (Gpd1)
2. Linoleoyl-CoA + Glycerol 3-phosphate => Coenzyme A + LysoPA(18:2(9Z,12Z)/0:0); catalyst: Glycerol-3-phosphate acyltransferase (Gpam), glycerol-3-phosphate acyltransferase
3. LysoPA(18:2(9Z,12Z)/0:0) + Oleoyl-CoA => PA(18:2(9Z,12Z)/18:1(9Z)) + Coenzyme A; catalyst: 1-Acyl-sn-glycerol-3-phosphate acyltransferase epsilon (Agpat5)
4. Cytidine triphosphate + PA(18:2(9Z,12Z)/18:1(9Z)) => Pyrophosphate + CDP-DG(18:2(9Z,12Z)/18:1(9Z)); catalyst: Phosphatidate cytidylyltransferase 2 (Cds2)
5. CDP-DG(18:2(9Z,12Z)/18:1(9Z)) + Glycerol 3-phosphate => PGP(18:2(9Z,12Z)/18:1(9Z)) + Cytidine monophosphate; catalyst: CDP-diacylglycerol--glycerol-3-phosphate 3-phosphatidyltransferase, mitochondrial (Pgs1)

Proteins:
Glycerol-3-phosphate dehydrogenase [NAD(+)], cytoplasmic (Gpd1, P13707); Glycerol-3-phosphate dehydrogenase [NAD(+)], cytoplasmic (Gpd1, Q5DTS5); 1-Acyl-sn-glycerol-3-phosphate acyltransferase epsilon (Agpat5, Q9D1E8); 1-acyl-sn-glycerol-3-phosphate acyltransferase epsilon (Agpat5, Q8CGN6); Phosphatidate cytidylyltransferase 2 (Cds2, Q99L43); Phosphatidate cytidylyltransferase 2 (Cds2, Q6NSU1); CDP-diacylglycerol--glycerol-3-phosphate 3-phosphatidyltransferase, mitochondrial (Pgs1, Q8BHF7); CDP-diacylglycerol--glycerol-3-phosphate 3-phosphatidyltransferase, mitochondrial (Pgs1, Q8R4R7); Phosphatidylglycerophosphatase and protein-tyrosine phosphatase 1 (Ptpmt1, Q66GT5); Phosphatidylglycerophosphatase and protein-tyrosine phosphatase 1 (Ptpmt1, Q9D622); Glycerol-3-phosphate acyltransferase; Cardiolipin synthase

Genes in the diagram:
Gpam, Crls1

Metabolites:
CDP-DG(18:2(9Z,12Z)/18:1(9Z)); CDP-DG(22:5(7Z,10Z,13Z,16Z,19Z)/16:0); Coenzyme A; Cytidine monophosphate; Cytidine triphosphate; Dihydroxyacetone phosphate; Glycerol 3-phosphate; Hydrogen Ion; Linoleoyl-CoA; LysoPA(18:2(9Z,12Z)/0:0); NAD; NADH; Oleoyl-CoA; PA(18:2(9Z,12Z)/18:1(9Z)); PG(16:0/16:0); PGP(18:2(9Z,12Z)/18:1(9Z)); Phosphate; Pyrophosphate; Water

Summary:
Cardiolipin (CL) is an important component of the inner mitochondrial membrane where it constitutes about 20% of the total lipid composition. It is essential for the optimal function of numerous enzymes that are involved in mitochondrial energy metabolism (Wikipedia). Cardiolipin biosynthesis occurs mainly in the mitochondria, but there also exists an alternative synthesis route for CDP-diacylglycerol that takes place in the endoplasmic reticulum. This second route may supplement this pathway. All membrane-localized enzymes are coloured dark green in the image. First, dihydroxyacetone phosphate (or glycerone phosphate) from glycolysis is used by the cytosolic enzyme glycerol-3-phosphate dehydrogenase [NAD(+)] to synthesize sn-glycerol 3-phosphate. Second, the mitochondrial outer membrane enzyme glycerol-3-phosphate acyltransferase esterifies an acyl-group to the sn-1 position of sn-glycerol 3-phosphate to form 1-acyl-sn-glycerol 3-phosphate (lysophosphatidic acid or LPA). Third, the enzyme 1-acyl-sn-glycerol-3-phosphate acyltransferase converts LPA into phosphatidic acid (PA or 1,2-diacyl-sn-glycerol 3-phosphate) by esterifying an acyl-group to the sn-2 position of the glycerol backbone. PA is then transferred to the inner mitochondrial membrane to continue cardiolipin synthesis. Fourth, magnesium-dependent phosphatidate cytidylyltransferase catalyzes the conversion of PA into CDP-diacylglycerol. Fifth, CDP-diacylglycerol--glycerol-3-phosphate 3-phosphatidyltransferase synthesizes phosphatidylglycerophosphate (PGP). Sixth, phosphatidylglycerophosphatase and protein-tyrosine phosphatase dephosphorylates PGP to form phosphatidylglycerol (PG). Last, cardiolipin synthase catalyzes the synthesis of cardiolipin by transferring a phosphatidyl group from a second CDP-diacylglycerol to PG. It requires a divalent metal cation cofactor.